Ascorbate and aldarate metabolism - Pedobacter sp. D749
KEGG pathway pev00053
Organism: Pedobacter sp. D749 (Prokaryotes > Bacteria > Bacteroidota > Pedobacter)
The steps and any description are KEGG's general ones. This genome's genes are matched to them by orthology.
Only part of this genome's gene assignments is listed here.
Class: Metabolism > Carbohydrate metabolism

[Reactions]
myo-Inositol => D-Glucuronate. myo-Inositol + Oxygen <=> D-Glucuronate + H2O (R01184, EC 1.13.99.1). Catalysed by inositol oxygenase: KYH19_06320.
D-Glucuronolactone <=> D-Glucarate. D-Glucuronolactone + NAD+ + 2 H2O <=> D-Glucarate + NADH + H+ (R02957, EC 1.2.1.3). Catalysed by aldehyde dehydrogenase (NAD+): KYH19_20295.
2,5-Dioxopentanoate <=> 2-Oxoglutarate. 2,5-Dioxopentanoate + NADP+ + H2O <=> 2-Oxoglutarate + NADPH + H+ (R00264, EC 1.2.1.3). Catalysed by aldehyde dehydrogenase (NAD+): KYH19_20295.
